Phosphatidylethanolamine Biosynthesis PE(18:2(9Z,12Z)/15:0) (SMP0166857, PW168526)

Organism: Rattus norvegicus
Category: Metabolite Pathway / Metabolic
Propagated by homology from SMP0015289

Summary:
Phosphatidylethanolamines (PE) are a class of phospholipids that incorporate a phosphoric acid headgroup into a diacylglycerol backbone. They are the second most abundant phospholipid in eukaryotic cell membranes, and contrary to phosphatidylcholine, it is concentrated with phosphatidylserine in the cell membrane's inner leaflet. In Homo sapiens, there exist two phosphatidylethanolamine biosynthesis pathways. In the visualization, all enzymes that are dark green in colour are membrane-localized. The first pathway synthesizes phosphatidylethanolamine from ethanolamine via the Kennedy pathway. First, the cytosol-localized enzyme choline/ethanolamine kinase catalyzes the conversion of choline into phosphocholine. Second, choline-phosphate cytidylyltransferase, localized to the endoplasmic reticulum membrane, catalyzes the conversion of phosphocholine to CDP-choline. Last, choline/ethanolaminephosphotransferase catalyzes phosphatidylcholine biosynthesis from CDP-choline. It requires either magnesium or manganese ions as cofactors. Phosphatidylethanolamine is also synthesized from phosphatidylserine at the mitochondrial inner membrane by phosphatidylserine decarboxylase. Phosphatidylserine, itself, is synthesized using a base-exchange reaction with phosphatidylcholine. This reaction is catalyzed by phosphatidylserine synthase which is located in the endoplasmic reticulum membrane.

Reactions among these elements:
1. Ethanolamine + Adenosine triphosphate => O-Phosphoethanolamine + Adenosine diphosphate + Hydrogen Ion; catalyst: Choline/ethanolamine kinase (Chka)
2. CDP-ethanolamine + DG(18:2(9Z,12Z)/15:0/0:0) => Cytidine monophosphate + PE(18:2(9Z,12Z)/15:0); catalyst: Choline/ethanolaminephosphotransferase
3. PC(18:2(9Z,12Z)/15:0) + L-Serine => Choline + PS(18:2(9Z,12Z)/15:0); catalyst: Phosphatidylserine synthase
4. PS(18:2(9Z,12Z)/15:0) => PE(18:2(9Z,12Z)/15:0) + Carbon dioxide; catalyst: Phosphatidylserine decarboxylase

Proteins:
Choline/ethanolamine kinase; Choline-phosphate cytidylyltransferase B; PhosphatidylSerine SYnthase; Choline/EthanolaminePhosphoTransferase

Genes in the diagram:
Etnk2, Pcyt1b, Ptdss1, Pisd, Selenoi

Metabolites:
Adenosine diphosphate; Adenosine triphosphate; Carbon dioxide; CDP-ethanolamine; Choline; Cytidine monophosphate; Cytidine triphosphate; DG(18:2(9Z,12Z)/15:0/0:0); Ethanolamine; Hydrogen Ion; L-Serine; O-Phosphoethanolamine; PC(18:2(9Z,12Z)/15:0); PE(18:2(9Z,12Z)/15:0); Phosphatidylcholine; PS(18:2(9Z,12Z)/15:0); Pyrophosphate

References:
PMID 15057822, PMID 15632090, PMID 22673903